Chlorocyclohexane and chlorobenzene degradation in Sideroxydans lithotrophicus (strain ES-1)
Subsystem of Path2Models BMID000000140387, a genome-scale metabolic model of Sideroxydans lithotrophicus (strain ES-1). It holds 3 reactions and 3 genes.
The model assigns no subsystems; reactions are grouped by the KEGG pathway of their KEGG reaction, so a group may be only a fragment of its pathway. Arrows are two-way because the pipeline did not curate directions.

1. Chloroacetic acid halidohydrolase, EC 3.8.1.10, 3.8.1.2, 3.8.1.3, 3.8.1.9
   H(+) + glycolate + Cl(-) <=> chloroacetate + H2O  (intracellular)
   Genes: Slit_1336 or MetaCyc_GH9F_1356_MONOMER
   KEGG R05287

2. 4-carboxymethylenebut-2-en-4-olide lactonohydrolase, EC 3.1.1.45
   H2O + trans-dienelactone <=> H(+) + maleylacetate  (intracellular)
   Genes: MetaCyc_GH9F_1689_MONOMER
   KEGG R06838

3. 4-Carboxymethylenebut-2-en-4-olide lactonohydrolase, EC 3.1.1.45
   H2O + 4-carboxylatomethylenebut-2-en-4-olide <=> H(+) + maleylacetate  (intracellular)
   Genes: MetaCyc_GH9F_1689_MONOMER
   KEGG R03893